# Phosphatidylcholine Biosynthesis PC(22:5(4Z,7Z,10Z,13Z,16Z)/14:0) (SMP0150405, PW152074)

Organism: Bos taurus
Category: Metabolite Pathway / Metabolic
Propagated by homology from SMP0014911

## Summary
Phosphatidylcholines (PC) are a class of phospholipids that incorporate a phosphocholine headgroup into a diacylglycerol backbone. They are the most abundant phospholipid in eukaryotic cell membranes and has both structural and signalling roles. In eukaryotes, there exist two phosphatidylcholine biosynthesis pathways: the Kennedy pathway and the methylation pathway. The Kennedy pathway begins with the direct phosphorylation of free choline into phosphocholine followed by conversion into CDP-choline and subsequently phosphatidylcholine. It is the major synthesis route in animals. The methylation pathway involves the 3 successive methylations of phosphatidylethanolamine to form phosphatidylcholine. The first reaction of the Kennedy pathway involves the cytosol-localized enzyme choline/ethanolamine kinase catalyzing the conversion of choline into phosphocholine. Second, choline-phosphate cytidylyltransferase, localized to the endoplasmic reticulum membrane, catalyzes the conversion of phosphocholine to CDP-choline. Last, choline/ethanolaminephosphotransferase catalyzes phosphatidylcholine biosynthesis from CDP-choline. It requires either magnesium or manganese ions as cofactors. A parallel Kennedy pathway forms phosphatidylethanolamine from ethanolamine - the only difference being a different enzyme, ethanolamine-phosphate cytidylyltransferase, catalyzing the second step. Phosphatidylethanolamine is also synthesized from phosphatidylserine in the mitochondrial membrane by phosphatidylserine decarboxylase. Phosphatidylethanolamine funnels into the methylation pathway in which phosphatidylethanolamine N-methyltransferase (PEMT) then catalyzes three sequential N-methylation steps to convert phosphatidylethanolamine to phosphatidylcholine. PEMT uses S-adenosyl-L-methionine as a methyl donor.

## Reactions among these elements
1. Ethanolamine + Adenosine triphosphate => O-Phosphoethanolamine + Adenosine diphosphate + Hydrogen Ion; catalyst: Choline/ethanolamine kinase
2. Cytidine triphosphate + O-Phosphoethanolamine => Pyrophosphate + CDP-ethanolamine; catalyst: Ethanolamine-phosphate cytidylyltransferase (PCYT2)
3. CDP-ethanolamine + DG(22:5(4Z,7Z,10Z,13Z,16Z)/14:0/0:0) => Cytidine monophosphate + PE(22:5(4Z,7Z,10Z,13Z,16Z)/14:0); catalyst: Choline/ethanolaminephosphotransferase
4. S-Adenosylmethionine + PE(22:5(4Z,7Z,10Z,13Z,16Z)/14:0) => S-Adenosylhomocysteine + PE-NMe(22:5(4Z,7Z,10Z,13Z,16Z)/14:0); catalyst: Phosphatidylethanolamine N-methyltransferase
5. PE-NMe(22:5(4Z,7Z,10Z,13Z,16Z)/14:0) + S-Adenosylmethionine => PE-NMe2(22:5(4Z,7Z,10Z,13Z,16Z)/14:0) + S-Adenosylhomocysteine; catalyst: Phosphatidylethanolamine N-methyltransferase
6. S-Adenosylmethionine + PE-NMe2(22:5(4Z,7Z,10Z,13Z,16Z)/14:0) => S-Adenosylhomocysteine + PC(22:5(4Z,7Z,10Z,13Z,16Z)/14:0); catalyst: Phosphatidylethanolamine N-methyltransferase
7. Choline + Adenosine triphosphate => Phosphorylcholine + Adenosine diphosphate; catalyst: Choline/ethanolamine kinase
8. Phosphorylcholine + Cytidine triphosphate + Hydrogen Ion => CDP-Choline + Pyrophosphate; catalyst: Choline-phosphate cytidylyltransferase (PCYT2)
9. CDP-Choline + DG(22:5(4Z,7Z,10Z,13Z,16Z)/14:0/0:0) => Cytidine monophosphate + Hydrogen Ion + PC(22:5(4Z,7Z,10Z,13Z,16Z)/14:0); catalyst: Choline/ethanolaminephosphotransferase
10. Phosphorylcholine => CDP-Choline; catalyst: Choline-phosphate cytidylyltransferase A (PCYT2)
11. PS(22:5(4Z,7Z,10Z,13Z,16Z)/14:0) => PE(22:5(4Z,7Z,10Z,13Z,16Z)/14:0) + Carbon dioxide; catalyst: Phosphatidylserine decarboxylase

## Proteins
Ethanolamine-phosphate cytidylyltransferase (PCYT2, Q5EA75); Phosphatidylethanolamine N-methyltransferase (PEMT, Q7YRH6); Choline-phosphate cytidylyltransferase; Choline/ethanolamine kinase; Choline/EthanolaminePhosphoTransferase

## Genes in the diagram
CHKA, CHPT1

## Metabolites
Adenosine diphosphate; Adenosine triphosphate; Carbon dioxide; CDP-Choline; CDP-ethanolamine; Choline; Cytidine monophosphate; Cytidine triphosphate; DG(22:5(4Z,7Z,10Z,13Z,16Z)/14:0/0:0); Ethanolamine; Hydrogen Ion; O-Phosphoethanolamine; PC(22:5(4Z,7Z,10Z,13Z,16Z)/14:0); PE(22:5(4Z,7Z,10Z,13Z,16Z)/14:0); PE-NMe(22:5(4Z,7Z,10Z,13Z,16Z)/14:0); PE-NMe2(22:5(4Z,7Z,10Z,13Z,16Z)/14:0); Phosphorylcholine; PS(22:5(4Z,7Z,10Z,13Z,16Z)/14:0); Pyrophosphate; S-Adenosylhomocysteine; S-Adenosylmethionine

## References
PMID 16305752, PMID 19393038, PMID 6859873